Propanoate metabolism in Carnobacterium maltaromaticum
Subsystem of Carnobacterium_maltaromaticum_S42_bc37__testmultiplegenomes.RAST.fbamodel (TheMEMOLab/SalmonMicrobialGenomeAtlas_SMGA), a genome-scale metabolic model of Carnobacterium maltaromaticum. It holds 6 reactions and 13 genes.
The model file names no subsystems; reactions are grouped by the subsystem or pathway that their identifiers have in BiGG, VMH, KEGG or MetaCyc, so a group may be only a fragment of its pathway.

1. propanoyl CoA formate C propanoyltransferase, EC 2.3.1.-, 2.3.1.54
   CoA + 2-Oxobutyrate <=> Formate + Propionyl-CoA  (cytosol_0)
   Genes: Carnobacterium_maltaromaticum_S42_bc37__testmultiplegenomes.RAST.CDS.1906 or Carnobacterium_maltaromaticum_S42_bc37__testmultiplegenomes.RAST.CDS.1908 or Carnobacterium_maltaromaticum_S42_bc37__testmultiplegenomes.RAST.CDS.1907

2. propanoyl CoA phosphate propanoyltransferase, EC 2.3.1.-, 2.3.1.222, 2.3.1.8
   Phosphate + Propionyl-CoA <=> CoA + Propionyl phosphate  (cytosol_0)
   Genes: Carnobacterium_maltaromaticum_S42_bc37__testmultiplegenomes.RAST.CDS.711 or Carnobacterium_maltaromaticum_S42_bc37__testmultiplegenomes.RAST.CDS.710

3. glycerone phosphate phosphate lyase methylglyoxal forming, EC 4.2.3.3
   Glycerone-phosphate => Phosphate + 2-Oxopropanal  (cytosol_0)
   Genes: Carnobacterium_maltaromaticum_S42_bc37__testmultiplegenomes.RAST.CDS.3275

4. aldose reductase (methylglyoxal), EC 1.1.1.-
   NADPH + H+ + 2-Oxopropanal <=> NADP + Acetol  (cytosol_0)
   Genes: Carnobacterium_maltaromaticum_S42_bc37__testmultiplegenomes.RAST.CDS.1291

5. Acetoacetyl-CoA:acetate CoA-transferase, EC 2.8.3.-, 2.8.3.8
   Acetate + Acetoacetyl-CoA => Acetyl-CoA + Acetoacetate  (cytosol_0)
   Genes: Carnobacterium_maltaromaticum_S42_bc37__testmultiplegenomes.RAST.CDS.1033 or Carnobacterium_maltaromaticum_S42_bc37__testmultiplegenomes.RAST.CDS.1032

6. Propane-1,3-diol:NAD+ 1-oxidoreductase, EC 1.1.1.1, 1.1.1.202
   NADH + H+ + Propanal <=> NAD + Optal  (cytosol_0)
   Genes: Carnobacterium_maltaromaticum_S42_bc37__testmultiplegenomes.RAST.CDS.2416 or Carnobacterium_maltaromaticum_S42_bc37__testmultiplegenomes.RAST.CDS.642 or Carnobacterium_maltaromaticum_S42_bc37__testmultiplegenomes.RAST.CDS.168 or Carnobacterium_maltaromaticum_S42_bc37__testmultiplegenomes.RAST.CDS.1763